5-aminoimidazole ribonucleotide biosynthesis I in Intestinibacter bartlettii DSM 16795
Subsystem of Generated by homology with MetaCyc database (JunGeng/Microbiota-D3), a genome-scale metabolic model of Intestinibacter bartlettii DSM 16795. It holds 4 reactions and 4 genes.

1. phosphoribosylaminemdashglycine ligase;phosphoribosylglycinamidine synthetase;phosphoribosylglycinamide ligase, EC 6.3.4.13
   5-phospho-beta-D-ribosylamine + ATP + glycine -> N1-(5-phospho-beta-D-ribosyl)glycinamide + ADP + H+ + phosphate  (system)
   Genes: purD
   Rhea 17453; KEGG R04144

2. phosphoribosylglycinamide formyltransferase, EC 2.1.2.2
   N1-(5-phospho-beta-D-ribosyl)glycinamide + FORMYL-THF-GLU-N <-> N2-formyl-N1-(5-phospho-beta-D-ribosyl)glycinamide + H+ + H4PteGlun  (system)
   Genes: purN
   Rhea 15056; KEGG R04325

3. phosphoribosylformylglycinamidine cyclo-ligase;phosphoribosylformylglycinamide cyclo-ligase;phosphoribosylaminoimidazole synthetase, EC 6.3.3.1
   2-(formamido)-N1-(5-phospho-beta-D-ribosyl)acetamidine + ATP -> 5-amino-1-(5-phospho-beta-D-ribosyl)imidazole + ADP + H+ + phosphate  (system)
   Genes: purM
   Rhea 23033; KEGG R04208

4. amidophosphoribosyltransferase;phosphoribosylpyrophosphate amidotransferase, EC 2.4.2.14
   5-phospho-beta-D-ribosylamine + L-glutamate + diphosphate <-> L-glutamine + 5-phospho-alpha-D-ribose 1-diphosphate + H2O  (system)
   Genes: purF
   Rhea 14908; KEGG R01072

Genes: purD, purN, purM, purF